A KEGG organism pathway
Organism: Paenibacillus sp. URB8-2 (Prokaryotes > Bacteria > Bacilli > Paenibacillus)
Genes are placed on KEGG's reference pathway by orthology. The organism may not use every step.
Only part of this genome's gene assignments is listed here.

## Reaction sequence 1 (genes listed for only part of it)
1. Acetyl-[acyl-carrier protein] + Malonyl-[acyl-carrier protein] => Acetoacetyl-[acp]. Reaction R04355.
2. Acetoacetyl-[acp] => (3R)-3-Hydroxybutanoyl-[acyl-carrier protein]. (3R)-3-Hydroxybutanoyl-[acyl-carrier protein] + NADP+ <=> Acetoacetyl-[acp] + NADPH + H+ (R04533, EC 1.1.1.100). Catalysed by 3-oxoacyl-[acyl-carrier protein] reductase: fabG_2 (PUR_20170), PUR_49360.
3. (3R)-3-Hydroxybutanoyl-[acyl-carrier protein] => But-2-enoyl-[acyl-carrier protein]. (3R)-3-Hydroxybutanoyl-[acyl-carrier protein] <=> But-2-enoyl-[acyl-carrier protein] + H2O (R04428, EC 4.2.1.59). Catalysed by 3-hydroxyacyl-[acyl-carrier-protein] dehydratase: fabZ (PUR_47950).
4. But-2-enoyl-[acyl-carrier protein] => Butyryl-[acp]. Butyryl-[acp] + NAD+ <=> But-2-enoyl-[acyl-carrier protein] + NADH + H+ (R04429, EC 1.3.1.9). Catalysed by enoyl-[acyl-carrier protein] reductase I: fabI (PUR_06600). Alternatively: Butyryl-[acp] + NADP+ <=> But-2-enoyl-[acyl-carrier protein] + NADPH + H+ (R04430, EC 1.3.1.10). Catalysed by enoyl-[acyl-carrier protein] reductase I: fabI.
5. Butyryl-[acp] + Malonyl-[acyl-carrier protein] => 3-Oxohexanoyl-[acp]. Reaction R04952.
6. 3-Oxohexanoyl-[acp] => (3R)-3-Hydroxyhexanoyl-[acyl-carrier protein]. (3R)-3-Hydroxyhexanoyl-[acyl-carrier protein] + NADP+ <=> 3-Oxohexanoyl-[acp] + NADPH + H+ (R04953, EC 1.1.1.100). Catalysed by 3-oxoacyl-[acyl-carrier protein] reductase: fabG_2, PUR_49360.
7. (3R)-3-Hydroxyhexanoyl-[acyl-carrier protein] => trans-Hex-2-enoyl-[acp]. (3R)-3-Hydroxyhexanoyl-[acyl-carrier protein] <=> trans-Hex-2-enoyl-[acp] + H2O (R04954, EC 4.2.1.59). Catalysed by 3-hydroxyacyl-[acyl-carrier-protein] dehydratase: fabZ.
8. trans-Hex-2-enoyl-[acp] => Hexanoyl-[acp]. Hexanoyl-[acp] + NAD+ <=> trans-Hex-2-enoyl-[acp] + NADH + H+ (R04955, EC 1.3.1.9). Catalysed by enoyl-[acyl-carrier protein] reductase I: fabI. Alternatively: Hexanoyl-[acp] + NADP+ <=> trans-Hex-2-enoyl-[acp] + NADPH + H+ (R04956, EC 1.3.1.10). Catalysed by enoyl-[acyl-carrier protein] reductase I: fabI.
9. Hexanoyl-[acp] + Malonyl-[acyl-carrier protein] => 3-Oxooctanoyl-[acp]. Reaction R04957.
10. 3-Oxooctanoyl-[acp] => (3R)-3-Hydroxyoctanoyl-[acyl-carrier protein]. (3R)-3-Hydroxyoctanoyl-[acyl-carrier protein] + NADP+ <=> 3-Oxooctanoyl-[acp] + NADPH + H+ (R04536, EC 1.1.1.100). Catalysed by 3-oxoacyl-[acyl-carrier protein] reductase: fabG_2, PUR_49360.
11. (3R)-3-Hydroxyoctanoyl-[acyl-carrier protein] => trans-Oct-2-enoyl-[acp]. (3R)-3-Hydroxyoctanoyl-[acyl-carrier protein] <=> trans-Oct-2-enoyl-[acp] + H2O (R04537, EC 4.2.1.59). Catalysed by 3-hydroxyacyl-[acyl-carrier-protein] dehydratase: fabZ.
12. trans-Oct-2-enoyl-[acp] => Octanoyl-[acp]. Octanoyl-[acp] + NAD+ <=> trans-Oct-2-enoyl-[acp] + NADH + H+ (R04958, EC 1.3.1.9). Catalysed by enoyl-[acyl-carrier protein] reductase I: fabI. Alternatively: Octanoyl-[acp] + NADP+ <=> trans-Oct-2-enoyl-[acp] + NADPH + H+ (R04959, EC 1.3.1.10). Catalysed by enoyl-[acyl-carrier protein] reductase I: fabI.
13. Octanoyl-[acp] + Malonyl-[acyl-carrier protein] => 3-Oxodecanoyl-[acp]. Reaction R04960.
14. 3-Oxodecanoyl-[acp] => (3R)-3-Hydroxydecanoyl-[acyl-carrier protein]. (3R)-3-Hydroxydecanoyl-[acyl-carrier protein] + NADP+ <=> 3-Oxodecanoyl-[acp] + NADPH (R04534, EC 1.1.1.100). Catalysed by 3-oxoacyl-[acyl-carrier protein] reductase: fabG_2, PUR_49360.
15. (3R)-3-Hydroxydecanoyl-[acyl-carrier protein] => trans-Dec-2-enoyl-[acp]. (3R)-3-Hydroxydecanoyl-[acyl-carrier protein] <=> trans-Dec-2-enoyl-[acp] + H2O (R04535, EC 4.2.1.59). Catalysed by 3-hydroxyacyl-[acyl-carrier-protein] dehydratase: fabZ.
16. trans-Dec-2-enoyl-[acp] => Decanoyl-[acp]. Decanoyl-[acp] + NAD+ <=> trans-Dec-2-enoyl-[acp] + NADH + H+ (R04961, EC 1.3.1.9). Catalysed by enoyl-[acyl-carrier protein] reductase I: fabI. Alternatively: Decanoyl-[acp] + NADP+ <=> trans-Dec-2-enoyl-[acp] + NADPH + H+ (R04962, EC 1.3.1.10). Catalysed by enoyl-[acyl-carrier protein] reductase I: fabI.
17. Decanoyl-[acp] + Malonyl-[acyl-carrier protein] => 3-Oxododecanoyl-[acp]. Reaction R04963.
18. 3-Oxododecanoyl-[acp] => (3R)-3-Hydroxydodecanoyl-[acyl-carrier protein]. (3R)-3-Hydroxydodecanoyl-[acyl-carrier protein] + NADP+ <=> 3-Oxododecanoyl-[acp] + NADPH + H+ (R04964, EC 1.1.1.100). Catalysed by 3-oxoacyl-[acyl-carrier protein] reductase: fabG_2, PUR_49360.
19. (3R)-3-Hydroxydodecanoyl-[acyl-carrier protein] => trans-Dodec-2-enoyl-[acp]. (3R)-3-Hydroxydodecanoyl-[acyl-carrier protein] <=> trans-Dodec-2-enoyl-[acp] + H2O (R04965, EC 4.2.1.59). Catalysed by 3-hydroxyacyl-[acyl-carrier-protein] dehydratase: fabZ.
20. trans-Dodec-2-enoyl-[acp] => Dodecanoyl-[acyl-carrier protein]. Dodecanoyl-[acyl-carrier protein] + NAD+ <=> trans-Dodec-2-enoyl-[acp] + NADH + H+ (R04724, EC 1.3.1.9). Catalysed by enoyl-[acyl-carrier protein] reductase I: fabI. Alternatively: Dodecanoyl-[acyl-carrier protein] + NADP+ <=> trans-Dodec-2-enoyl-[acp] + NADPH + H+ (R04725, EC 1.3.1.10). Catalysed by enoyl-[acyl-carrier protein] reductase I: fabI.
21. Dodecanoyl-[acyl-carrier protein] + Malonyl-[acyl-carrier protein] => 3-Oxotetradecanoyl-[acp]. Reaction R04726.
22. 3-Oxotetradecanoyl-[acp] => (3R)-3-Hydroxytetradecanoyl-[acyl-carrier protein]. (3R)-3-Hydroxytetradecanoyl-[acyl-carrier protein] + NADP+ <=> 3-Oxotetradecanoyl-[acp] + NADPH + H+ (R04566, EC 1.1.1.100). Catalysed by 3-oxoacyl-[acyl-carrier protein] reductase: fabG_2, PUR_49360.
23. (3R)-3-Hydroxytetradecanoyl-[acyl-carrier protein] => trans-Tetradec-2-enoyl-[acp]. (3R)-3-Hydroxytetradecanoyl-[acyl-carrier protein] <=> trans-Tetradec-2-enoyl-[acp] + H2O (R04568, EC 4.2.1.59). Catalysed by 3-hydroxyacyl-[acyl-carrier-protein] dehydratase: fabZ.
24. trans-Tetradec-2-enoyl-[acp] => Tetradecanoyl-[acp]. Tetradecanoyl-[acp] + NAD+ <=> trans-Tetradec-2-enoyl-[acp] + NADH + H+ (R04966, EC 1.3.1.9). Catalysed by enoyl-[acyl-carrier protein] reductase I: fabI. Alternatively: Tetradecanoyl-[acp] + NADP+ <=> trans-Tetradec-2-enoyl-[acp] + NADPH + H+ (R04967, EC 1.3.1.10). Catalysed by enoyl-[acyl-carrier protein] reductase I: fabI.
25. Tetradecanoyl-[acp] + Malonyl-[acyl-carrier protein] => 3-Oxohexadecanoyl-[acp]. Reaction R04968.
26. 3-Oxohexadecanoyl-[acp] => (3R)-3-Hydroxypalmitoyl-[acyl-carrier protein]. (3R)-3-Hydroxypalmitoyl-[acyl-carrier protein] + NADP+ <=> 3-Oxohexadecanoyl-[acp] + NADPH + H+ (R04543, EC 1.1.1.100). Catalysed by 3-oxoacyl-[acyl-carrier protein] reductase: fabG_2, PUR_49360.
27. (3R)-3-Hydroxypalmitoyl-[acyl-carrier protein] => trans-Hexadec-2-enoyl-[acp]. (3R)-3-Hydroxypalmitoyl-[acyl-carrier protein] <=> trans-Hexadec-2-enoyl-[acp] + H2O (R04544, EC 4.2.1.59). Catalysed by 3-hydroxyacyl-[acyl-carrier-protein] dehydratase: fabZ.
28. trans-Hexadec-2-enoyl-[acp] => Hexadecanoyl-[acp]. Hexadecanoyl-[acp] + NAD+ <=> trans-Hexadec-2-enoyl-[acp] + NADH + H+ (R04969, EC 1.3.1.9). Catalysed by enoyl-[acyl-carrier protein] reductase I: fabI. Alternatively: Hexadecanoyl-[acp] + NADP+ <=> trans-Hexadec-2-enoyl-[acp] + NADPH + H+ (R04970, EC 1.3.1.10). Catalysed by enoyl-[acyl-carrier protein] reductase I: fabI.

## Further reactions
  Acetyl-CoA => Malonyl-CoA. ATP + Acetyl-CoA + HCO3- <=> ADP + Orthophosphate + Malonyl-CoA (R00742, EC 6.4.1.2). Catalysed by acetyl-CoA carboxylase, biotin carboxylase subunit: accC (PUR_35160); acetyl-CoA carboxylase carboxyl transferase subunit alpha: accA (PUR_19080); acetyl-CoA carboxylase carboxyl transferase subunit beta: accD (PUR_19070); acetyl-CoA carboxylase biotin carboxyl carrier protein: PUR_35170.
  Malonyl-CoA => Malonyl-[acyl-carrier protein]. Malonyl-CoA + Acyl-carrier protein <=> CoA + Malonyl-[acyl-carrier protein] (R01626, EC 2.3.1.39). Catalysed by [acyl-carrier-protein] S-malonyltransferase: fabD (PUR_26030).
  3-Oxostearoyl-[acp] => (3R)-3-Hydroxyoctadecanoyl-[acyl-carrier protein]. 3-Oxostearoyl-[acp] + NADPH + H+ <=> (3R)-3-Hydroxyoctadecanoyl-[acyl-carrier protein] + NADP+ (R07763, EC 1.1.1.100). Catalysed by 3-oxoacyl-[acyl-carrier protein] reductase: fabG_2, PUR_49360.
  (3R)-3-Hydroxyoctadecanoyl-[acyl-carrier protein] => (2E)-Octadecenoyl-[acp]. (3R)-3-Hydroxyoctadecanoyl-[acyl-carrier protein] <=> (2E)-Octadecenoyl-[acp] + H2O (R07764, EC 2.3.1.-, 4.2.1.-). Catalysed by 3-hydroxyacyl-[acyl-carrier-protein] dehydratase: fabZ.
  (2E)-Octadecenoyl-[acp] => Octadecanoyl-[acyl-carrier protein]. (2E)-Octadecenoyl-[acp] + NADH + H+ <=> Octadecanoyl-[acyl-carrier protein] + NAD+ (R07765, EC 1.3.1.9). Catalysed by enoyl-[acyl-carrier protein] reductase I: fabI.

The pathway described above: Fatty acid metabolism - Paenibacillus sp. URB8-2
KEGG pathway paub01212
Class: Pathway map

## Modules complete in this genome
  Fatty acid biosynthesis, elongation (M00083)
